One subsystem of EMBL GEMs Clostridium butyricum KNU L09, a genome-scale metabolic model of Clostridium butyricum KNU L09: 3 reactions and 2 genes.
The model file names no subsystems; reactions are grouped by the subsystem or pathway that their identifiers have in BiGG, VMH, KEGG or MetaCyc, so a group may be only a fragment of its pathway.

1. D Fructose 1 phosphate D glyceraldehyde 3 phosphate lyase, EC 4.1.2.13
   D-Fructose 1-phosphate ⇌ Dihydroxyacetone phosphate + D-Glyceraldehyde  (cytosol)
   Genes: fba [WP_002580133_1]

2. Mannose 1 phosphate guanylyltransferase, EC 2.7.7.13
   GTP + H+ + D-Mannose 1-phosphate → GDP-D-mannose + Diphosphate  (cytosol)
   Genes: FF104_RS02210 [WP_003407822_1]

3. D sorbitol dehydrogenase  D fructose producing, EC 1.1.1.15
   NAD+ + D-Sorbitol → D-Fructose + H+ + NADH  (cytosol)

Subsystem: Fructose and mannose metabolism